Glutathione metabolism in Escherichia coli O104 H4 str Ec11 4988
Subsystem of AGORA2 Escherichia coli O104 H4 str Ec11 4988, a genome-scale metabolic model of Escherichia coli O104 H4 str Ec11 4988, version 2.01. It holds 12 reactions and 24 genes.

- L-cysteinylglycine + H2O => L-cysteine + Glycine in the cytosol. Alanyl Aminopeptidase (Cys-Gly) (EC 3.4.11.1, 3.4.11.2, 3.4.11.23, 3.4.13.-, 3.4.13.18), encoded by (WP_001018194.1 or BAE65_RS25765) or BAE65_RS24065 or BAE65_RS13240 or BAE65_RS03845 or BAE65_RS00095 or BAE65_RS03305 or (BAE65_RS13925 or WP_000133582.1) or (BAE65_RS03305 or BAE65_RS24535).
- ATP + L-cysteine + L-glutamate => ADP + gamma-L-Glutamyl-L-cysteine + H+ + phosphate in the cytosol. Gamma-Glutamylcysteine Synthetase (EC 6.3.2.2), encoded by WP_001130707.1 or BAE65_RS14645 or WP_000611800.1.
- ATP + gamma-L-Glutamyl-L-cysteine + Glycine => ADP + Reduced glutathione + H+ + phosphate in the cytosol. Glutathione Synthetase (EC 6.3.2.3), encoded by BAE65_RS16090 or WP_000593273.1.
- 15(S)-HPETE(1-) + 2 Reduced glutathione <=> Oxidized glutathione + H2O + (15S)-15-Hydroxy-5,8,11-cis-13-trans-eicosatetraenoate in the cytosol. Glutathione: 15-HPETE oxidoreductase, encoded by BAE65_RS08965 or WP_001154183.1.
- 2 Reduced glutathione + NADP+ <=> Oxidized glutathione + H+ + NADPH in the cytosol. glutathione disulfide reductase (EC 1.8.1.7), encoded by BAE65_RS19465 or WP_000160808.1.
- 2 Reduced glutathione + Hydrogen peroxide => Oxidized glutathione + 2 H2O in the cytosol. Glutathione Peroxidase (EC 1.11.1.9), encoded by (BAE65_RS08965 or WP_001154183.1) or (WP_001154183.1 or BAE65_RS08965).
- (gamma-Glutamylcysteine)n-glycine + Reduced glutathione <=> [Glu(-Cys)]n+1-Gly + Glycine in the cytosol. Glutathione:poly(4-glutamyl-cysteinyl)glycine 4-glutamylcysteinyltransferase, encoded by WP_000595090.1.
- 5-oxoprolinate + ATP + 2 H2O => ADP + L-glutamate + H+ + phosphate in the cytosol. 5-Oxoproline Amidohydrolase (ATP-Hydrolysing) (Ir) (EC 3.5.2.9), encoded by WP_000105559.1 or BAE65_RS16035.
- L-3-Cyanoalanine + L-glutamate + H+ <=> gamma-Glutamyl-beta-cyanoalanine + H2O in the cytosol. (5-Glutamyl)-peptide:amino-acid 5-glutamyltransferase (EC 2.3.2.2), encoded by BAE65_RS19045.
- L-3-Cyanoalanine + L-glutamate + 2 H+ => gamma-Glutamyl-3-aminopropiononitrile + CO2 + H2O in the cytosol. (5-Glutamyl)-peptide:amino-acid 5-glutamyltransferase (EC 2.3.2.2), encoded by BAE65_RS19045.
- L-cysteinylglycine + L-glutamate => Reduced glutathione + H2O in the cytosol. Gamma-glutamyltransferase (EC 2.3.2.2), encoded by BAE65_RS19045.
- N1,N8-Bis(glutathionyl)spermidine + Hydroperoxide <=> H2O + ROH + Trypanothione disulfide in the cytosol. trypanothione:hydroperoxide oxidoreductase, encoded by WP_001068682.1.